A KEGG organism pathway
Organism: Aeromonas salmonicida O23A (Prokaryotes > Bacteria > other Gammaproteobacteria > Aeromonas) (part 2 of 9)
Derived from the reference map by orthology, which does not show that the pathway is active here.

[Reaction sequence 5]
10. 1-(5'-Phosphoribosyl)-5-amino-4-imidazolecarboxamide <=> 1-(5'-Phosphoribosyl)-5-formamido-4-imidazolecarboxamide. 10-Formyltetrahydrofolate + 1-(5'-Phosphoribosyl)-5-amino-4-imidazolecarboxamide <=> Tetrahydrofolate + 1-(5'-Phosphoribosyl)-5-formamido-4-imidazolecarboxamide (R04560, EC 2.1.2.3). Catalysed by phosphoribosylaminoimidazolecarboxamide formyltransferase / IMP cyclohydrolase: O23A_p4496.
11. 1-(5'-Phosphoribosyl)-5-formamido-4-imidazolecarboxamide <=> IMP. IMP + H2O <=> 1-(5'-Phosphoribosyl)-5-formamido-4-imidazolecarboxamide (R01127, EC 3.5.4.10). Catalysed by phosphoribosylaminoimidazolecarboxamide formyltransferase / IMP cyclohydrolase: O23A_p4496.

[Reaction sequence 6]
1. Pyruvate <=> (S)-2-Acetolactate. (S)-2-Acetolactate + CO2 <=> 2 Pyruvate (R00226, EC 2.2.1.6). Catalysed by acetolactate synthase I/II/III large subunit: O23A_p2496, O23A_p2777, O23A_p3812; acetolactate synthase I/III small subunit: O23A_p2776; acetolactate synthase II small subunit: O23A_p3813.
2. (S)-2-Acetolactate <=> 3-Hydroxy-3-methyl-2-oxobutanoic acid (R05071, EC 1.1.1.86). Catalysed by ketol-acid reductoisomerase: O23A_p3548.
3. 3-Hydroxy-3-methyl-2-oxobutanoic acid => (R)-2,3-Dihydroxy-3-methylbutanoate. (R)-2,3-Dihydroxy-3-methylbutanoate + NADP+ <=> 3-Hydroxy-3-methyl-2-oxobutanoic acid + NADPH + H+ (R04440, EC 1.1.1.86). Catalysed by ketol-acid reductoisomerase: O23A_p3548.
- Alternative to steps 2-3: (S)-2-Acetolactate => (R)-2,3-Dihydroxy-3-methylbutanoate. (R)-2,3-Dihydroxy-3-methylbutanoate + NADP+ <=> (S)-2-Acetolactate + NADPH + H+ (R04439, EC 1.1.1.86). Catalysed by ketol-acid reductoisomerase: O23A_p3548.
4. (R)-2,3-Dihydroxy-3-methylbutanoate <=> 3-Methyl-2-oxobutanoic acid. (R)-2,3-Dihydroxy-3-methylbutanoate <=> 3-Methyl-2-oxobutanoic acid + H2O (R04441, EC 4.2.1.9). Catalysed by dihydroxy-acid dehydratase: O23A_p3815.
5. 3-Methyl-2-oxobutanoic acid <=> L-Valine. L-Valine + 2-Oxoglutarate <=> 3-Methyl-2-oxobutanoic acid + L-Glutamate (R01214, EC 2.6.1.42). Catalysed by branched-chain amino acid aminotransferase: O23A_p3814.
6. New starting compound: 2-Oxobutanoate <=> (S)-2-Aceto-2-hydroxybutanoate. Pyruvate + 2-Oxobutanoate <=> (S)-2-Aceto-2-hydroxybutanoate + CO2 (R08648, EC 2.2.1.6). Catalysed by acetolactate synthase I/II/III large subunit: O23A_p2496, O23A_p2777, O23A_p3812; acetolactate synthase I/III small subunit: O23A_p2776; acetolactate synthase II small subunit: O23A_p3813.
7. (S)-2-Aceto-2-hydroxybutanoate <=> (R)-3-Hydroxy-3-methyl-2-oxopentanoate (R05069, EC 1.1.1.86). Catalysed by ketol-acid reductoisomerase: O23A_p3548.
8. (R)-3-Hydroxy-3-methyl-2-oxopentanoate => (R)-2,3-Dihydroxy-3-methylpentanoate. (R)-2,3-Dihydroxy-3-methylpentanoate + NADP+ <=> (R)-3-Hydroxy-3-methyl-2-oxopentanoate + NADPH + H+ (R05068, EC 1.1.1.86). Catalysed by ketol-acid reductoisomerase: O23A_p3548.
9. (R)-2,3-Dihydroxy-3-methylpentanoate <=> (S)-3-Methyl-2-oxopentanoic acid. (R)-2,3-Dihydroxy-3-methylpentanoate <=> (S)-3-Methyl-2-oxopentanoic acid + H2O (R05070, EC 4.2.1.9). Catalysed by dihydroxy-acid dehydratase: O23A_p3815.
10. (S)-3-Methyl-2-oxopentanoic acid <=> L-Isoleucine. L-Isoleucine + 2-Oxoglutarate <=> (S)-3-Methyl-2-oxopentanoic acid + L-Glutamate (R02199, EC 2.6.1.42). Catalysed by branched-chain amino acid aminotransferase: O23A_p3814.

[Reaction sequence 7]
1. alpha-D-Glucose <=> alpha-D-Glucose 6-phosphate. ATP + alpha-D-Glucose <=> ADP + alpha-D-Glucose 6-phosphate (R01786, EC 2.7.1.2). Catalysed by glucokinase: O23A_p0526. Alternatively: Polyphosphate + alpha-D-Glucose <=> Polyphosphate + alpha-D-Glucose 6-phosphate (R02189, EC 2.7.1.63). Catalysed by polyphosphate glucokinase: O23A_p2746.
2. alpha-D-Glucose 6-phosphate <=> D-Fructose 6-phosphate (R13199, EC 5.3.1.9). Catalysed by glucose-6-phosphate isomerase: O23A_p3547.
3. D-Fructose 6-phosphate <=> D-Fructose 1,6-bisphosphate. ATP + D-Fructose 6-phosphate <=> ADP + D-Fructose 1,6-bisphosphate (R00756, EC 2.7.1.11). Catalysed by 6-phosphofructokinase 1: O23A_p1528.
4. D-Fructose 1,6-bisphosphate <=> Glycerone phosphate + D-Glyceraldehyde 3-phosphate (R01068, EC 4.1.2.13). Catalysed by fructose-bisphosphate aldolase, class II: O23A_p4446.
5. Glycerone phosphate <=> D-Glyceraldehyde 3-phosphate. D-Glyceraldehyde 3-phosphate <=> Glycerone phosphate (R01015, EC 5.3.1.1). Catalysed by triosephosphate isomerase (TIM): O23A_p0180, O23A_p1527.
6. D-Glyceraldehyde 3-phosphate <=> 3-Phospho-D-glyceroyl phosphate. D-Glyceraldehyde 3-phosphate + Orthophosphate + NAD+ <=> 3-Phospho-D-glyceroyl phosphate + NADH + H+ (R01061, EC 1.2.1.12). Catalysed by glyceraldehyde 3-phosphate dehydrogenase (phosphorylating): O23A_p0123, O23A_p2842.
7. 3-Phospho-D-glyceroyl phosphate <=> 3-Phospho-D-glycerate. ATP + 3-Phospho-D-glycerate <=> ADP + 3-Phospho-D-glyceroyl phosphate (R01512, EC 2.7.2.3). Catalysed by phosphoglycerate kinase: O23A_p4445.
8. 3-Phospho-D-glycerate <=> 2-Phospho-D-glycerate. 2-Phospho-D-glycerate <=> 3-Phospho-D-glycerate (R01518, EC 5.4.2.12). Catalysed by 2,3-bisphosphoglycerate-independent phosphoglycerate mutase: O23A_p3410.
9. 2-Phospho-D-glycerate <=> Phosphoenolpyruvate. 2-Phospho-D-glycerate <=> Phosphoenolpyruvate + H2O (R00658, EC 4.2.1.11). Catalysed by enolase 1/2/3: O23A_p4476.
10. Phosphoenolpyruvate <=> Pyruvate. ATP + Pyruvate <=> ADP + Phosphoenolpyruvate (R00200, EC 2.7.1.40). Catalysed by pyruvate kinase: O23A_p0524, O23A_p2341.

[Reaction sequence 8]
1. L-Glutamate <=> L-Glutamyl-tRNA(Glu). tRNA(Glu) + L-Glutamate + ATP <=> L-Glutamyl-tRNA(Glu) + Diphosphate + AMP (R05578, EC 6.1.1.17). Catalysed by glutamyl-tRNA synthetase: O23A_p0037.
2. L-Glutamyl-tRNA(Glu) <=> (S)-4-Amino-5-oxopentanoate. L-Glutamyl-tRNA(Glu) + NADPH + H+ <=> (S)-4-Amino-5-oxopentanoate + tRNA(Glu) + NADP+ (R04109, EC 1.2.1.70). Catalysed by glutamyl-tRNA reductase: O23A_p0331.
3. (S)-4-Amino-5-oxopentanoate <=> 5-Aminolevulinate. 5-Aminolevulinate <=> (S)-4-Amino-5-oxopentanoate (R02272, EC 5.4.3.8). Catalysed by glutamate-1-semialdehyde 2,1-aminomutase: O23A_p2801.
4. 5-Aminolevulinate <=> Porphobilinogen. 2 5-Aminolevulinate <=> Porphobilinogen + 2 H2O (R00036, EC 4.2.1.24). Catalysed by porphobilinogen synthase: O23A_p3697.
5. Porphobilinogen <=> Hydroxymethylbilane. 4 Porphobilinogen + H2O <=> Hydroxymethylbilane + 4 Ammonia (R00084, EC 2.5.1.61). Catalysed by hydroxymethylbilane synthase: O23A_p4130.
6. Hydroxymethylbilane <=> Uroporphyrinogen III. Hydroxymethylbilane <=> Uroporphyrinogen III + H2O (R03165, EC 4.2.1.75). Catalysed by uroporphyrinogen-III synthase: O23A_p4129.
7. Uroporphyrinogen III <=> Coproporphyrinogen III. Uroporphyrinogen III <=> Coproporphyrinogen III + 4 CO2 (R03197, EC 4.1.1.37). Catalysed by uroporphyrinogen decarboxylase: O23A_p2831.
8. Coproporphyrinogen III <=> Protoporphyrinogen IX. Coproporphyrinogen III + Oxygen <=> Protoporphyrinogen IX + 2 CO2 + 2 H2O (R03220, EC 1.3.3.3). Catalysed by coproporphyrinogen III oxidase: O23A_p3444. Alternatively: Coproporphyrinogen III + 2 S-Adenosyl-L-methionine <=> Protoporphyrinogen IX + 2 CO2 + 2 L-Methionine + 2 5'-Deoxyadenosine (R06895, EC 1.3.98.3). Catalysed by oxygen-independent coproporphyrinogen III oxidase: O23A_p3435.
9. Protoporphyrinogen IX <=> Protoporphyrin. Protoporphyrinogen IX + 3 Quinone <=> Protoporphyrin + 3 Hydroquinone (R09489, EC 1.3.5.3). Catalysed by menaquinone-dependent protoporphyrinogen oxidase: O23A_p3758.
10. Protoporphyrin <=> Heme. Protoporphyrin + Fe2+ <=> Heme + 2 H+ (R00310, EC 4.98.1.1). Catalysed by protoporphyrin/coproporphyrin ferrochelatase: O23A_p1117.

[Reaction sequence 9]
1. 5-Phospho-alpha-D-ribose 1-diphosphate <=> 1-(5-Phospho-D-ribosyl)-ATP. 1-(5-Phospho-D-ribosyl)-ATP + Diphosphate <=> ATP + 5-Phospho-alpha-D-ribose 1-diphosphate (R01071, EC 2.4.2.17). Catalysed by ATP phosphoribosyltransferase: O23A_p1481.
2. 1-(5-Phospho-D-ribosyl)-ATP <=> Phosphoribosyl-AMP. 1-(5-Phospho-D-ribosyl)-ATP + H2O <=> Phosphoribosyl-AMP + Diphosphate (R04035, EC 3.6.1.31). Catalysed by phosphoribosyl-AMP cyclohydrolase / phosphoribosyl-ATP pyrophosphohydrolase: O23A_p1493.
3. Phosphoribosyl-AMP <=> 5-(5-Phospho-D-ribosylaminoformimino)-1-(5-phosphoribosyl)-imidazole-4-carboxamide. Phosphoribosyl-AMP + H2O <=> 5-(5-Phospho-D-ribosylaminoformimino)-1-(5-phosphoribosyl)-imidazole-4-carboxamide (R04037, EC 3.5.4.19). Catalysed by phosphoribosyl-AMP cyclohydrolase / phosphoribosyl-ATP pyrophosphohydrolase: O23A_p1493.
4. 5-(5-Phospho-D-ribosylaminoformimino)-1-(5-phosphoribosyl)-imidazole-4-carboxamide <=> N-(5'-Phospho-D-1'-ribulosylformimino)-5-amino-1-(5''-phospho-D-ribosyl)-4-imidazolecarboxamide (R04640, EC 5.3.1.16). Catalysed by phosphoribosylformimino-5-aminoimidazole carboxamide ribotide isomerase: O23A_p1488.
5. N-(5'-Phospho-D-1'-ribulosylformimino)-5-amino-1-(5''-phospho-D-ribosyl)-4-imidazolecarboxamide <=> D-erythro-1-(Imidazol-4-yl)glycerol 3-phosphate. N-(5'-Phospho-D-1'-ribulosylformimino)-5-amino-1-(5''-phospho-D-ribosyl)-4-imidazolecarboxamide + L-Glutamine <=> D-erythro-1-(Imidazol-4-yl)glycerol 3-phosphate + 1-(5'-Phosphoribosyl)-5-amino-4-imidazolecarboxamide + L-Glutamate (R04558, EC 4.3.2.10). Catalysed by imidazole glycerol-phosphate synthase subunit HisF: O23A_p1492; imidazole glycerol-phosphate synthase subunit HisH: O23A_p1487.
6. D-erythro-1-(Imidazol-4-yl)glycerol 3-phosphate <=> 3-(Imidazol-4-yl)-2-oxopropyl phosphate. D-erythro-1-(Imidazol-4-yl)glycerol 3-phosphate <=> 3-(Imidazol-4-yl)-2-oxopropyl phosphate + H2O (R03457, EC 4.2.1.19). Catalysed by imidazoleglycerol-phosphate dehydratase / histidinol-phosphatase: O23A_p1485.
7. 3-(Imidazol-4-yl)-2-oxopropyl phosphate <=> L-Histidinol phosphate. L-Histidinol phosphate + 2-Oxoglutarate <=> 3-(Imidazol-4-yl)-2-oxopropyl phosphate + L-Glutamate (R03243, EC 2.6.1.9). Catalysed by histidinol-phosphate aminotransferase: O23A_p1484.
8. L-Histidinol phosphate <=> L-Histidinol. L-Histidinol phosphate + H2O <=> L-Histidinol + Orthophosphate (R03013, EC 3.1.3.15). Catalysed by imidazoleglycerol-phosphate dehydratase / histidinol-phosphatase: O23A_p1485; histidinol-phosphatase: O23A_p3348.
9. L-Histidinol <=> L-Histidinal. L-Histidinol + NAD+ <=> L-Histidinal + NADH + H+ (R03012, EC 1.1.1.23). Catalysed by histidinol dehydrogenase: O23A_p1482.
10. L-Histidinal <=> L-Histidine. L-Histidinal + H2O + NAD+ <=> L-Histidine + NADH + H+ (R01163, EC 1.1.1.23). Catalysed by histidinol dehydrogenase: O23A_p1482.

[Reaction sequence 10]
1. UDP-N-acetyl-alpha-D-glucosamine <=> UDP-3-O-(3-hydroxytetradecanoyl)-N-acetylglucosamine. (3R)-3-Hydroxytetradecanoyl-[acyl-carrier protein] + UDP-N-acetyl-alpha-D-glucosamine <=> Acyl-carrier protein + UDP-3-O-(3-hydroxytetradecanoyl)-N-acetylglucosamine (R04567, EC 2.3.1.129). Catalysed by UDP-N-acetylglucosamine acyltransferase: O23A_p2431.
2. UDP-3-O-(3-hydroxytetradecanoyl)-N-acetylglucosamine <=> UDP-3-O-(3-hydroxytetradecanoyl)-D-glucosamine. UDP-3-O-(3-hydroxytetradecanoyl)-N-acetylglucosamine + H2O <=> UDP-3-O-(3-hydroxytetradecanoyl)-D-glucosamine + Acetate (R04587, EC 3.5.1.108). Catalysed by UDP-3-O-[3-hydroxymyristoyl] N-acetylglucosamine deacetylase: O23A_p3230.
3. UDP-3-O-(3-hydroxytetradecanoyl)-D-glucosamine <=> UDP-2,3-bis(3-hydroxytetradecanoyl)glucosamine. UDP-3-O-(3-hydroxytetradecanoyl)-D-glucosamine + (3R)-3-Hydroxytetradecanoyl-[acyl-carrier protein] <=> UDP-2,3-bis(3-hydroxytetradecanoyl)glucosamine + Acyl-carrier protein (R04550, EC 2.3.1.191). Catalysed by UDP-3-O-[3-hydroxymyristoyl] glucosamine N-acyltransferase: O23A_p2433.
4. UDP-2,3-bis(3-hydroxytetradecanoyl)glucosamine <=> Lipid X. UDP-2,3-bis(3-hydroxytetradecanoyl)glucosamine + H2O <=> UMP + Lipid X (R04549, EC 3.6.1.54). Catalysed by UDP-2,3-diacylglucosamine hydrolase: O23A_p0832.
5. UDP-2,3-bis(3-hydroxytetradecanoyl)glucosamine + Lipid X <=> Lipid A disaccharide. UDP-2,3-bis(3-hydroxytetradecanoyl)glucosamine + Lipid X <=> UDP + Lipid A disaccharide (R04606, EC 2.4.1.182). Catalysed by lipid-A-disaccharide synthase: O23A_p2430.
6. Lipid A disaccharide <=> 2,3,2'3'-Tetrakis(3-hydroxytetradecanoyl)-D-glucosaminyl-1,6-beta-D-glucosamine 1,4'-bisphosphate. ATP + Lipid A disaccharide <=> ADP + 2,3,2'3'-Tetrakis(3-hydroxytetradecanoyl)-D-glucosaminyl-1,6-beta-D-glucosamine 1,4'-bisphosphate (R04657, EC 2.7.1.130). Catalysed by tetraacyldisaccharide 4'-kinase: O23A_p0768.
7. 2,3,2'3'-Tetrakis(3-hydroxytetradecanoyl)-D-glucosaminyl-1,6-beta-D-glucosamine 1,4'-bisphosphate <=> 3-Deoxy-D-manno-octulosonyl-lipid IV(A). 2,3,2'3'-Tetrakis(3-hydroxytetradecanoyl)-D-glucosaminyl-1,6-beta-D-glucosamine 1,4'-bisphosphate + CMP-3-deoxy-D-manno-octulosonate <=> 3-Deoxy-D-manno-octulosonyl-lipid IV(A) + CMP (R04658, EC 2.4.99.12). Catalysed by 3-deoxy-D-manno-octulosonic-acid transferase: O23A_p3530.
8. 3-Deoxy-D-manno-octulosonyl-lipid IV(A) <=> KDO2-lipid IVA. 3-Deoxy-D-manno-octulosonyl-lipid IV(A) + CMP-3-deoxy-D-manno-octulosonate <=> KDO2-lipid IVA + CMP (R05074, EC 2.4.99.13). Catalysed by 3-deoxy-D-manno-octulosonic-acid transferase: O23A_p3530.
9. KDO2-lipid IVA <=> Lauroyl-KDO2-lipid IV(A). Dodecanoyl-[acyl-carrier protein] + KDO2-lipid IVA <=> Lauroyl-KDO2-lipid IV(A) + Acyl-carrier protein (R05146, EC 2.3.1.241). Catalysed by Kdo2-lipid IVA lauroyltransferase/acyltransferase: O23A_p3129.
10. Lauroyl-KDO2-lipid IV(A) <=> KDO2-lipid A. Tetradecanoyl-[acp] + Lauroyl-KDO2-lipid IV(A) <=> KDO2-lipid A + Acyl-carrier protein (R05075, EC 2.3.1.243). Catalysed by lauroyl-Kdo2-lipid IVA myristoyltransferase: O23A_p1260, O23A_p1262.

[Reaction sequence 11]
1. L-Aspartate <=> 4-Phospho-L-aspartate. ATP + L-Aspartate <=> ADP + 4-Phospho-L-aspartate (R00480, EC 2.7.2.4). Catalysed by aspartate kinase: O23A_p1778, O23A_p4275; bifunctional aspartokinase / homoserine dehydrogenase 1: O23A_p2304; bifunctional aspartokinase / homoserine dehydrogenase 2: O23A_p4259.
2. 4-Phospho-L-aspartate <=> L-Aspartate 4-semialdehyde. L-Aspartate 4-semialdehyde + Orthophosphate + NADP+ <=> 4-Phospho-L-aspartate + NADPH + H+ (R02291, EC 1.2.1.11). Catalysed by aspartate-semialdehyde dehydrogenase: O23A_p0920, O23A_p1633.
3. L-Aspartate 4-semialdehyde <=> (2S,4S)-4-Hydroxy-2,3,4,5-tetrahydrodipicolinate. L-Aspartate 4-semialdehyde + Pyruvate <=> (2S,4S)-4-Hydroxy-2,3,4,5-tetrahydrodipicolinate + H2O (R10147, EC 4.3.3.7). Catalysed by 4-hydroxy-tetrahydrodipicolinate synthase: O23A_p2769, O23A_p3153.
4. (2S,4S)-4-Hydroxy-2,3,4,5-tetrahydrodipicolinate <=> 2,3,4,5-Tetrahydrodipicolinate. 2,3,4,5-Tetrahydrodipicolinate + NAD+ + H2O <=> (2S,4S)-4-Hydroxy-2,3,4,5-tetrahydrodipicolinate + NADH + H+ (R04198, EC 1.17.1.8). Catalysed by 4-hydroxy-tetrahydrodipicolinate reductase: O23A_p0869. Alternatively: 2,3,4,5-Tetrahydrodipicolinate + NADP+ + H2O <=> (2S,4S)-4-Hydroxy-2,3,4,5-tetrahydrodipicolinate + NADPH + H+ (R04199, EC 1.17.1.8). Catalysed by 4-hydroxy-tetrahydrodipicolinate reductase: O23A_p0869.
5. 2,3,4,5-Tetrahydrodipicolinate <=> N-Succinyl-2-L-amino-6-oxoheptanedioate. Succinyl-CoA + 2,3,4,5-Tetrahydrodipicolinate + H2O <=> CoA + N-Succinyl-2-L-amino-6-oxoheptanedioate (R04365, EC 2.3.1.117). Catalysed by 2,3,4,5-tetrahydropyridine-2,6-dicarboxylate N-succinyltransferase: O23A_p2448.
6. N-Succinyl-2-L-amino-6-oxoheptanedioate <=> N-Succinyl-LL-2,6-diaminoheptanedioate. N-Succinyl-LL-2,6-diaminoheptanedioate + 2-Oxoglutarate <=> N-Succinyl-2-L-amino-6-oxoheptanedioate + L-Glutamate (R04475, EC 2.6.1.17). Catalysed by acetylornithine/N-succinyldiaminopimelate aminotransferase: O23A_p0307.
7. N-Succinyl-LL-2,6-diaminoheptanedioate <=> LL-2,6-Diaminoheptanedioate. N-Succinyl-LL-2,6-diaminoheptanedioate + H2O <=> Succinate + LL-2,6-Diaminoheptanedioate (R02734, EC 3.5.1.18). Catalysed by succinyl-diaminopimelate desuccinylase: O23A_p2095.
8. LL-2,6-Diaminoheptanedioate <=> meso-2,6-Diaminoheptanedioate (R02735, EC 5.1.1.7). Catalysed by diaminopimelate epimerase: O23A_p4136.
9. meso-2,6-Diaminoheptanedioate <=> L-Lysine. meso-2,6-Diaminoheptanedioate <=> L-Lysine + CO2 (R00451, EC 4.1.1.20). Catalysed by diaminopimelate decarboxylase: O23A_p4135.

[Reaction sequence 12 (genes listed for only part of it)]
1. L-Aspartate <=> 4-Phospho-L-aspartate. Reaction R00480 (O23A_p1778, O23A_p4275, O23A_p2304, O23A_p4259), as in step 1 of reaction sequence 11.
2. 4-Phospho-L-aspartate <=> L-Aspartate 4-semialdehyde. Reaction R02291 (O23A_p0920, O23A_p1633), as in step 2 of reaction sequence 11.
3. L-Aspartate 4-semialdehyde <=> L-Homoserine. L-Homoserine + NAD+ <=> L-Aspartate 4-semialdehyde + NADH + H+ (R01773, EC 1.1.1.3). Catalysed by bifunctional aspartokinase / homoserine dehydrogenase 1: O23A_p2304; bifunctional aspartokinase / homoserine dehydrogenase 2: O23A_p4259. Alternatively: L-Homoserine + NADP+ <=> L-Aspartate 4-semialdehyde + NADPH + H+ (R01775, EC 1.1.1.3). Catalysed by bifunctional aspartokinase / homoserine dehydrogenase 1: O23A_p2304; bifunctional aspartokinase / homoserine dehydrogenase 2: O23A_p4259.
4. L-Homoserine <=> O-Succinyl-L-homoserine. Succinyl-CoA + L-Homoserine <=> CoA + O-Succinyl-L-homoserine (R01777, EC 2.3.1.46). Catalysed by homoserine O-succinyltransferase/O-acetyltransferase: O23A_p4151.
5. O-Succinyl-L-homoserine <=> L-Cystathionine. O-Succinyl-L-homoserine + L-Cysteine <=> L-Cystathionine + Succinate (R03260, EC 2.5.1.48). Catalysed by cystathionine gamma-synthase: O23A_p4258.
6. From the product of step 3: L-Homoserine <=> O-Phospho-L-homoserine. ATP + L-Homoserine <=> ADP + O-Phospho-L-homoserine (R01771, EC 2.7.1.39). Catalysed by homoserine kinase: O23A_p2303.
7. O-Phospho-L-homoserine <=> L-Cystathionine. Reaction R13363. No gene is listed for this step.
8. L-Cystathionine <=> L-Homocysteine. L-Cystathionine + H2O <=> L-Homocysteine + Ammonia + Pyruvate (R01286, EC 4.4.1.13). Catalysed by cysteine-S-conjugate beta-lyase: O23A_p2217, O23A_p2399.
9. L-Homocysteine <=> L-Methionine. 5-Methyltetrahydrofolate + L-Homocysteine <=> Tetrahydrofolate + L-Methionine (R00946, EC 2.1.1.13). Catalysed by 5-methyltetrahydrofolate--homocysteine methyltransferase: O23A_p4091. Alternatively: 5-Methyltetrahydropteroyltri-L-glutamate + L-Homocysteine <=> Tetrahydropteroyltri-L-glutamate + L-Methionine (R04405, EC 2.1.1.14). Catalysed by 5-methyltetrahydropteroyltriglutamate--homocysteine methyltransferase: O23A_p1621.

[Reaction sequence 13]
1. GTP <=> 2,5-Diamino-6-(5-phospho-D-ribosylamino)pyrimidin-4(3H)-one. GTP + 4 H2O <=> Formate + 2,5-Diamino-6-(5-phospho-D-ribosylamino)pyrimidin-4(3H)-one + 2 Orthophosphate (R00425, EC 3.5.4.25). Catalysed by GTP cyclohydrolase II: O23A_p1053; 3,4-dihydroxy 2-butanone 4-phosphate synthase / GTP cyclohydrolase II: O23A_p0156.
2. 2,5-Diamino-6-(5-phospho-D-ribosylamino)pyrimidin-4(3H)-one <=> 5-Amino-6-(5'-phosphoribosylamino)uracil. 2,5-Diamino-6-(5-phospho-D-ribosylamino)pyrimidin-4(3H)-one + H2O <=> 5-Amino-6-(5'-phosphoribosylamino)uracil + Ammonia (R03459, EC 3.5.4.26). Catalysed by diaminohydroxyphosphoribosylaminopyrimidine deaminase / 5-amino-6-(5-phosphoribosylamino)uracil reductase: O23A_p0154.
3. 5-Amino-6-(5'-phosphoribosylamino)uracil <=> 5-Amino-6-(5'-phospho-D-ribitylamino)uracil. 5-Amino-6-(5'-phospho-D-ribitylamino)uracil + NADP+ <=> 5-Amino-6-(5'-phosphoribosylamino)uracil + NADPH + H+ (R03458, EC 1.1.1.193). Catalysed by diaminohydroxyphosphoribosylaminopyrimidine deaminase / 5-amino-6-(5-phosphoribosylamino)uracil reductase: O23A_p0154.
4. 5-Amino-6-(5'-phospho-D-ribitylamino)uracil <=> 5-Amino-6-(1-D-ribitylamino)uracil. 5-Amino-6-(5'-phospho-D-ribitylamino)uracil + H2O <=> 5-Amino-6-(1-D-ribitylamino)uracil + Orthophosphate (R07280, EC 3.1.3.104). Catalysed by FMN hydrolase / 5-amino-6-(5-phospho-D-ribitylamino)uracil phosphatase: O23A_p4139.
5. New starting compound: D-Ribulose 5-phosphate <=> L-3,4-Dihydroxybutan-2-one 4-phosphate. D-Ribulose 5-phosphate <=> L-3,4-Dihydroxybutan-2-one 4-phosphate + Formate (R07281, EC 4.1.99.12). Catalysed by 3,4-dihydroxy 2-butanone 4-phosphate synthase: O23A_p0461; 3,4-dihydroxy 2-butanone 4-phosphate synthase / GTP cyclohydrolase II: O23A_p0156.
6. 5-Amino-6-(1-D-ribitylamino)uracil + L-3,4-Dihydroxybutan-2-one 4-phosphate <=> 6,7-Dimethyl-8-(D-ribityl)lumazine. 5-Amino-6-(1-D-ribitylamino)uracil + L-3,4-Dihydroxybutan-2-one 4-phosphate <=> 6,7-Dimethyl-8-(D-ribityl)lumazine + 2 H2O + Orthophosphate (R04457, EC 2.5.1.78). Catalysed by 6,7-dimethyl-8-ribityllumazine synthase: O23A_p0157.
7. 6,7-Dimethyl-8-(D-ribityl)lumazine <=> Riboflavin. 2 6,7-Dimethyl-8-(D-ribityl)lumazine <=> Riboflavin + 5-Amino-6-(1-D-ribitylamino)uracil (R00066, EC 2.5.1.9). Catalysed by riboflavin synthase: O23A_p0155, O23A_p1272.
8. Riboflavin <=> FMN. ATP + Riboflavin <=> ADP + FMN (R00549, EC 2.7.1.26). Catalysed by riboflavin kinase / FMN adenylyltransferase: O23A_p2920.
9. FMN <=> FAD. ATP + FMN <=> Diphosphate + FAD (R00161, EC 2.7.7.2). Catalysed by riboflavin kinase / FMN adenylyltransferase: O23A_p2920.

[Reaction sequence 14]
1. L-Leucine <=> 4-Methyl-2-oxopentanoate. L-Leucine + 2-Oxoglutarate <=> 4-Methyl-2-oxopentanoate + L-Glutamate (R01090, EC 2.6.1.42). Catalysed by branched-chain amino acid aminotransferase: O23A_p3814.
2. 4-Methyl-2-oxopentanoate + Enzyme N6-(lipoyl)lysine => [Dihydrolipoyllysine-residue (2-methylpropanoyl)transferase] S-(3-methylbutanoyl)dihydrolipoyllysine. 4-Methyl-2-oxopentanoate + Thiamin diphosphate <=> 3-Methyl-1-hydroxybutyl-ThPP + CO2 (R07601, EC 1.2.4.4). Catalysed by 2-oxoisovalerate dehydrogenase E1 component subunit alpha: O23A_p0680; 2-oxoisovalerate dehydrogenase E1 component subunit beta: O23A_p0682. Then: 3-Methyl-1-hydroxybutyl-ThPP + Enzyme N6-(lipoyl)lysine <=> [Dihydrolipoyllysine-residue (2-methylpropanoyl)transferase] S-(3-methylbutanoyl)dihydrolipoyllysine + Thiamin diphosphate (R07602, EC 1.2.4.4). Catalysed by 2-oxoisovalerate dehydrogenase E1 component subunit alpha: O23A_p0680; 2-oxoisovalerate dehydrogenase E1 component subunit beta: O23A_p0682.
3. [Dihydrolipoyllysine-residue (2-methylpropanoyl)transferase] S-(3-methylbutanoyl)dihydrolipoyllysine <=> 3-Methylbutanoyl-CoA + Enzyme N6-(dihydrolipoyl)lysine. 3-Methylbutanoyl-CoA + Enzyme N6-(dihydrolipoyl)lysine <=> CoA + [Dihydrolipoyllysine-residue (2-methylpropanoyl)transferase] S-(3-methylbutanoyl)dihydrolipoyllysine (R04097, EC 2.3.1.168). Catalysed by 2-oxoisovalerate dehydrogenase E2 component (dihydrolipoyl transacylase): O23A_p0683.
4. Enzyme N6-(dihydrolipoyl)lysine <=> Enzyme N6-(lipoyl)lysine. Reaction R07618 (O23A_p3211), as in step 6 of reaction sequence 4.
5. From the product of step 3: 3-Methylbutanoyl-CoA <=> 3-Methylcrotonyl-CoA. 3-Methylbutanoyl-CoA + FAD <=> 3-Methylcrotonyl-CoA + FADH2 (R04095, EC 1.3.8.4). Catalysed by isovaleryl-CoA dehydrogenase: O23A_p1220.
6. 3-Methylcrotonyl-CoA <=> 3-Methylglutaconyl-CoA. ATP + 3-Methylcrotonyl-CoA + HCO3- <=> ADP + Orthophosphate + 3-Methylglutaconyl-CoA (R04138, EC 6.4.1.4). Catalysed by 3-methylcrotonyl-CoA carboxylase alpha subunit: O23A_p1216; 3-methylcrotonyl-CoA carboxylase beta subunit: O23A_p1219.
7. 3-Methylglutaconyl-CoA <=> (S)-3-Hydroxy-3-methylglutaryl-CoA. (S)-3-Hydroxy-3-methylglutaryl-CoA <=> 3-Methylglutaconyl-CoA + H2O (R02085, EC 4.2.1.18). Catalysed by methylglutaconyl-CoA hydratase: O23A_p1218.
8. (S)-3-Hydroxy-3-methylglutaryl-CoA <=> Acetoacetate. (S)-3-Hydroxy-3-methylglutaryl-CoA <=> Acetyl-CoA + Acetoacetate (R01360, EC 4.1.3.4). Catalysed by hydroxymethylglutaryl-CoA lyase: O23A_p1215.

[Reaction sequence 15]
1. Chorismate <=> Isochorismate (R01717, EC 5.4.4.2). Catalysed by isochorismate synthase: O23A_p1127; menaquinone-specific isochorismate synthase: O23A_p4195.
2. Isochorismate <=> 2-Succinyl-5-enolpyruvyl-6-hydroxy-3-cyclohexene-1-carboxylate. Isochorismate + 2-Oxoglutarate <=> 2-Succinyl-5-enolpyruvyl-6-hydroxy-3-cyclohexene-1-carboxylate + CO2 (R08165, EC 2.2.1.9). Catalysed by 2-succinyl-5-enolpyruvyl-6-hydroxy-3-cyclohexene-1-carboxylate synthase: O23A_p4194.
3. 2-Succinyl-5-enolpyruvyl-6-hydroxy-3-cyclohexene-1-carboxylate <=> (1R,6R)-6-Hydroxy-2-succinylcyclohexa-2,4-diene-1-carboxylate. 2-Succinyl-5-enolpyruvyl-6-hydroxy-3-cyclohexene-1-carboxylate <=> (1R,6R)-6-Hydroxy-2-succinylcyclohexa-2,4-diene-1-carboxylate + Pyruvate (R08166, EC 4.2.99.20). Catalysed by 2-succinyl-6-hydroxy-2,4-cyclohexadiene-1-carboxylate synthase: O23A_p4193.
4. (1R,6R)-6-Hydroxy-2-succinylcyclohexa-2,4-diene-1-carboxylate <=> 2-Succinylbenzoate. 2-Succinylbenzoate + H2O <=> (1R,6R)-6-Hydroxy-2-succinylcyclohexa-2,4-diene-1-carboxylate (R04031, EC 4.2.1.113). Catalysed by o-succinylbenzoate synthase: O23A_p4191.
5. 2-Succinylbenzoate <=> 2-Succinylbenzoyl-CoA. ATP + 2-Succinylbenzoate + CoA <=> AMP + Diphosphate + 2-Succinylbenzoyl-CoA (R04030, EC 6.2.1.26). Catalysed by o-succinylbenzoate---CoA ligase: O23A_p4190.
6. 2-Succinylbenzoyl-CoA <=> 1,4-Dihydroxy-2-naphthoyl-CoA. 2-Succinylbenzoyl-CoA <=> 1,4-Dihydroxy-2-naphthoyl-CoA + H2O (R07263, EC 4.1.3.36). Catalysed by naphthoate synthase: O23A_p4192.
7. 1,4-Dihydroxy-2-naphthoyl-CoA <=> 1,4-Dihydroxy-2-naphthoate. 1,4-Dihydroxy-2-naphthoyl-CoA + H2O <=> 1,4-Dihydroxy-2-naphthoate + CoA (R07262, EC 3.1.2.28). Catalysed by 1,4-dihydroxy-2-naphthoyl-CoA hydrolase: O23A_p0949.
8. 1,4-Dihydroxy-2-naphthoate + all-trans-Polyprenyl diphosphate <=> Demethylmenaquinol. all-trans-Polyprenyl diphosphate + 1,4-Dihydroxy-2-naphthoate <=> Demethylmenaquinol + Diphosphate + CO2 (R10757, EC 2.5.1.74). Catalysed by 1,4-dihydroxy-2-naphthoate polyprenyltransferase: O23A_p4196.
9. Demethylmenaquinol <=> Menaquinol. Demethylmenaquinol + S-Adenosyl-L-methionine <=> Menaquinol + S-Adenosyl-L-homocysteine (R09736, EC 2.1.1.163). Catalysed by demethylmenaquinone methyltransferase / 2-methoxy-6-polyprenyl-1,4-benzoquinol methylase: O23A_p3690.

[Reaction sequence 16]
1. Chorismate <=> 4-Hydroxybenzoate. 4-Hydroxybenzoate + Pyruvate <=> Chorismate (R01302, EC 4.1.3.40). Catalysed by chorismate lyase: O23A_p3520.
2. 4-Hydroxybenzoate + all-trans-Polyprenyl diphosphate <=> 4-Hydroxy-3-polyprenylbenzoate. all-trans-Polyprenyl diphosphate + 4-Hydroxybenzoate <=> 4-Hydroxy-3-polyprenylbenzoate + Diphosphate (R05000, EC 2.5.1.39). Catalysed by 4-hydroxybenzoate polyprenyltransferase: O23A_p3519.
3. 4-Hydroxy-3-polyprenylbenzoate <=> 2-Polyprenylphenol. 2-Polyprenylphenol + CO2 <=> 4-Hydroxy-3-polyprenylbenzoate (R04985, EC 4.1.1.98). Catalysed by 4-hydroxy-3-polyprenylbenzoate decarboxylase: O23A_p3708; flavin prenyltransferase: O23A_p2828.
4. 2-Polyprenylphenol <=> 2-Polyprenyl-6-hydroxyphenol. 2-Polyprenylphenol + NADPH + H+ + Oxygen <=> 2-Polyprenyl-6-hydroxyphenol + NADP+ + H2O (R08768, EC 1.14.13.240). Catalysed by 2-polyprenylphenol 6-hydroxylase: O23A_p1832.
5. 2-Polyprenyl-6-hydroxyphenol <=> 2-Polyprenyl-6-methoxyphenol. 2-Polyprenyl-6-hydroxyphenol + S-Adenosyl-L-methionine <=> 2-Polyprenyl-6-methoxyphenol + S-Adenosyl-L-homocysteine (R08769, EC 2.1.1.222). Catalysed by 2-polyprenyl-6-hydroxyphenyl methylase / 3-demethylubiquinone-9 3-methyltransferase: O23A_p1342.
6. 2-Polyprenyl-6-methoxyphenol <=> 2-Methoxy-6-all-trans-polyprenyl-1,4-benzoquinol. 2-Polyprenyl-6-methoxyphenol + Oxygen <=> 2-Methoxy-6-all-trans-polyprenyl-1,4-benzoquinol + H2O (R12658, EC 1.14.13.-). Catalysed by 2-octaprenyl-6-methoxyphenol hydroxylase: O23A_p1833.

This pathway is Metabolic pathways - Aeromonas salmonicida O23A.
KEGG pathway aeo01100
